A KEGG organism pathway
Organism: Streptococcus dysgalactiae subsp. equisimilis ATCC 12394 (Prokaryotes > Bacteria > Bacilli > Streptococcus)
Genes are placed on KEGG's reference pathway by orthology. The organism may not use every step.

Genes:
- secY (SDE12394_00370): preprotein translocase subunit SecY [K03076]
- secE (SDE12394_10280): preprotein translocase subunit SecE [K03073]
- secG (SDE12394_02700): preprotein translocase subunit SecG [K03075]
- yajC (SDE12394_01055): preprotein translocase subunit YajC [K03210]
- SDE12394_01945: OxaA-like protein precursor [K03217]
- SDE12394_09760: hypothetical protein [K03217]
- SDE12394_09250: preprotein translocase subunit SecA [K03070; EC 7.4.2.8]
- SDE12394_05355: signal recognition particle subunit FFH/SRP54 [K03106; EC 3.6.5.4]
- SDE12394_02930: cell division protein [K03110]
- SDE12394_09385: Signal peptidase I [K03100; EC 3.4.21.89]
- SDE12394_06075: Signal peptidase I [K03100; EC 3.4.21.89]
- SDE12394_04250: Lipoprotein signal peptidase [K03101; EC 3.4.23.36]

The pathway described above: Protein export - Streptococcus dysgalactiae subsp. equisimilis ATCC 12394
KEGG pathway sdg03060
Class: Genetic Information Processing > Folding, sorting and degradation

The protein export is the active transport of proteins from the cytoplasm to the exterior of the cell, or to the periplasmic compartment in Gram-negative bacteria. The sec dependent pathway is the general protein export system that transports newly synthesized proteins into or across the cell membrane. The translocation channel is formed from a conserved trimeric membrane protein complex, called the Sec61/SecY complex. The twin-arginine translocation (Tat) pathway is another protein transport system that transports folded proteins in bacteria, archaea, and chloroplasts. Many Tat systems comprise three functionally different membrane proteins, TatA, TatB, and TatC, but TatA and TatE seem to have overlapping functions, with TatA having by far the more important role.
